One subsystem of KBase model GCF_000024025.1, a genome-scale metabolic model of Catenulispora acidiphila DSM 44928: 3 reactions and 3 genes.
The model file names no subsystems; reactions are grouped by the subsystem or pathway that their identifiers have in BiGG, VMH, KEGG or MetaCyc, so a group may be only a fragment of its pathway.

- H2O + O2 + Tyramine -> NH3 + H2O2 + 4-Hydroxyphenylacetaldehyde in the cytosol. Tyramine:oxygen oxidoreductase(deaminating)(flavin-containing) (EC 1.4.3.21, 1.4.3.4, 1.4.3.6), encoded by CACI_RS13105. KEGG R02382.
- H+ + 5-Carboxy-2-oxohept-3-enedioate -> CO2 + 2-Hydroxyhepta-2,4-dienedioate in the cytosol. 5-Oxopent-3-ene-1,2,5-tricarboxylate carboxy-lyase (EC 4.1.1.68), encoded by CACI_RS24335 and CACI_RS07255. KEGG R04380.
- 2-Hydroxyhepta-2,4-dienedioate -> 2-Oxohept-3-enedioate in the cytosol. rxn02885 (EC 5.3.2.M1, 5.3.3.-), encoded by CACI_RS24335 and CACI_RS07255. KEGG R04134.

Genes: CACI_RS24335, CACI_RS07255, CACI_RS13105

Subsystem: Tyrosine metabolism